One subsystem of AGORA 1.03 Bifidobacterium dentium ATCC 27678, a genome-scale metabolic model of Bifidobacterium dentium ATCC 27678: 5 reactions and 5 genes.

1. Ferroxidase, EC 1.16.3.1
   4 Fe2+ + 4 H+ + O2 → 4 Fe3+ + 2 H2O  (cytosol)
   Genes: 6666666.58910.peg.711

2. GTP diphosphokinase, EC 2.7.6.5
   ATP + GTP → AMP + Guanosine 3-diphosphate 5-triphosphate + H+  (cytosol)
   Genes: 6666666.58910.peg.1568 or 6666666.58910.peg.1535

3. Riboflavin Kinase, EC 2.7.1.26
   ATP + Riboflavin → ADP + FMN + H+  (cytosol)
   Genes: 6666666.58910.peg.272 and 6666666.58910.peg.272

4. FMN Adenylyltransferase, EC 2.7.7.2
   ATP + FMN + H+ → FAD + Diphosphate  (cytosol)
   Genes: 6666666.58910.peg.272 and 6666666.58910.peg.272

5. FMN reductase, EC 1.5.1.-, 1.5.1.38, 1.5.1.39
   FMN + H+ + NADPH → Reduced FMN + NADP+  (cytosol)
   Genes: 6666666.58910.peg.749

Subsystem: Vitamin B2 metabolism